Starch and sucrose metabolism in Bifidobacterium longum DJO10A
Subsystem of Bifidobacterium longum DJO10A (maitevs/proyecto_redes), a genome-scale metabolic model of Bifidobacterium longum DJO10A. It holds 8 reactions and 7 genes.
The model file names no subsystems; reactions are grouped by the subsystem or pathway that their identifiers have in BiGG, VMH, KEGG or MetaCyc, so a group may be only a fragment of its pathway.

- Cellobiose + H2O => 2 D-glucose in the cytosol. 1,4-beta-D-Glucan glucohydrolase (EC 3.2.1.21, 3.2.1.74), encoded by 6666666.58915.peg.2003.
- H2O + Alpha-Methyl-D-glucoside <=> D-glucose + Methanol in the cytosol. Beta-glucosidase (methyl-alpha-D-glucoside), encoded by 6666666.58915.peg.2003.
- H2O + Beta-Methylglucoside <=> D-glucose + Methanol in the cytosol. Beta-glucosidase, encoded by 6666666.58915.peg.2003.
- Glycogen + H+ + phosphate <=> D-Glucose 1-phosphate + Glycogen(n-1) in the cytosol. Glycogen phosphorylase, encoded by 6666666.58915.peg.1438.
- H2O + Maltose => 2 D-glucose in the cytosol. Alpha-Glucosidase (EC 3.2.1.20), encoded by 6666666.58915.peg.1545 or (6666666.58915.peg.1543 or 6666666.58915.peg.1366) or (6666666.58915.peg.225 or 6666666.58915.peg.1359).
- H2O + Maltose 6-phosphate => D-Glucose 6-phosphate + D-glucose in the cytosol. Maltose-6-phosphate hydrolase, no gene assigned.
- Dextrin + 5 H2O => 6 D-glucose in the cytosol. Maltodextrin glucosidase (dextrin), encoded by 6666666.58915.peg.1545.
- H2O + Isomaltose, Brachiose => 2 D-glucose in the cytosol. Isomaltose 6-alpha-D-glucanohydrolase, encoded by 6666666.58915.peg.1545.